One subsystem of blankName (saracardoso/Metabolic_Models), a genome-scale metabolic model of Homo sapiens: 230 reactions and 97 genes (part 1 of 2).

- cholesterol + H+ + NADPH + O2 => 7alpha-hydroxycholesterol + H2O + NADP+ in the endoplasmic reticulum. MAR01581 (EC 1.14.13.17), encoded by CYP7A1. PMID 1591235, 2106520, 7288293. Closed in the default model.
- 7alpha-hydroxycholesterol + NAD+ => 7alpha-hydroxycholest-4-en-3-one + H+ + NADH in the endoplasmic reticulum. MAR01584 (EC 1.1.1.181), encoded by HSD3B7. Closed in the default model.
- 7alpha-hydroxycholest-4-en-3-one + H+ + NADPH + O2 => 7alpha,12alpha-dihydroxycholest-4-en-3-one + H2O + NADP+ in the endoplasmic reticulum. MAR01589 (EC 1.14.13.95), encoded by CYP8B1. PMID 1591235, 6806291. Closed in the default model.
- 7alpha-hydroxycholest-4-en-3-one + H+ + NADH + O2 => 7alpha,12alpha-dihydroxycholest-4-en-3-one + H2O + NAD+ in the endoplasmic reticulum. MAR01590 (EC 1.14.13.95), encoded by CYP8B1. Closed in the default model.
- 7alpha-hydroxycholesterol + NADP+ => 7alpha-hydroxycholest-4-en-3-one + H+ + NADPH in the endoplasmic reticulum. MAR01585 (EC 1.1.1.181), encoded by HSD3B7. PMID 12679481. Closed in the default model.
- 7alpha,12alpha-dihydroxycholest-4-en-3-one + H+ + NADPH => 7alpha,12alpha-dihydroxy-5beta-cholestan-3-one + NADP+ in the cytosol. MAR01595 (EC 1.3.1.3, 1.3.99.6), encoded by AKR1D1. PMID 7508385. Closed in the default model.
- 7alpha,12alpha-dihydroxy-5beta-cholestan-3-one + H+ + NADH => 5beta-cholestan-3alpha,7alpha,12alpha-triol + NAD+ in the cytosol. MAR01598 (EC 1.1.1.50), encoded by AKR1C4. PMID 1591235, 3459552. Closed in the default model.
- 5beta-cholestan-3alpha,7alpha,12alpha-triol + H+ + NADPH + O2 => 5beta-cholestane-3alpha,7alpha,12alpha,26-tetrol + H2O + NADP+ in the cytosol. MAR01604 (EC 1.14.13.15), encoded by CYP27A1. PMID 1591235, 271969, 4026854, 7077149. Closed in the default model.
- 5beta-cholestane-3alpha,7alpha,12alpha,26-tetrol + NAD+ => 3alpha,7alpha,12alpha-trihydroxy-5beta-cholestan-26-al + H+ + NADH in the cytosol. MAR01608 (EC 1.14.13.15), encoded by CYP27A1. PMID 1591235, 6338006. Closed in the default model.
- 3alpha,7alpha,12alpha-trihydroxy-5beta-cholestan-26-al + H2O + NAD+ => 3alpha,7alpha,12alpha-trihydroxy-5beta-cholestanate + 2 H+ + NADH in the cytosol. MAR01611 (EC 1.14.13.15), encoded by CYP27A1. PMID 1591235, 5723340, 5914340. Closed in the default model.
- 3alpha,7alpha,12alpha-trihydroxy-5beta-cholestanate + ATP + CoA => 25(R)THCA-CoA + AMP + PPi in the cytosol. MAR01627 (EC 6.2.1.7), encoded by SLC27A5 or SLC27A2. PMID 10479480, 10749848, 11980911.
- 3alpha,7alpha,12alpha-trihydroxy-5beta-cholestanate + 2 H+ + NADH => H2O + NAD+ + 3alpha,7alpha,12alpha-trihydroxy-5beta-cholestan-27-al in the cytosol. Aldehyde Dehydrogenase (NAD+) (EC 1.2.1.3), encoded by ALDH3A1 or ALDH9A1. PMID 1591235. Closed in the default model.
- H2O + NADP+ + 3alpha,7alpha,12alpha-trihydroxy-5beta-cholestan-27-al => 3alpha,7alpha,12alpha-trihydroxy-5beta-cholestanate + 2 H+ + NADPH in the cytosol. RE2626C, no gene assigned. PMID 9210654, 9660774. Closed in the default model.
- 3alpha,7alpha,12alpha-trihydroxy-5beta-cholestan-26-al + H+ + NADH => 5beta-cholestane-3alpha,7alpha,12alpha,27-tetraol + NAD+ in the cytosol. MAR01803 (EC 1.14.13.15), encoded by CYP27A1. PMID 9660774. Closed in the default model.
- 5beta-cholestane-3alpha,7alpha,12alpha,27-tetraol + H+ + NADPH + O2 => 5beta-cholestane-3alpha,7alpha,12alpha,27,27-pentaol + H2O + NADP+ in the cytosol. MAR01804 (EC 1.14.13.-), encoded by CYP2E1 or CYP27A1. PMID 9210654, 9660774. Closed in the default model.
- 5beta-cholestane-3alpha,7alpha,12alpha,27,27-pentaol => H2O + 3alpha,7alpha,12alpha-trihydroxy-5beta-cholestan-27-al in the cytosol. RE3252C, no gene assigned. PMID 9210654, 9660774. Closed in the default model.
- 5beta-cholestane-3alpha,7alpha,12alpha,26-tetrol + H+ + NADPH + O2 => 5beta-cholestane-3alpha,7alpha,12alpha,27,27-pentaol + H2O + NADP+ in the cytosol. RE3251C, no gene assigned. PMID 9210654, 9660774. Closed in the default model.
- 7alpha,12alpha-dihydroxy-5beta-cholestan-3-one + H+ + NADPH => 5beta-cholestan-3alpha,7alpha,12alpha-triol + NADP+ in the cytosol. MAR01599 (EC 1.1.1.50, 1.1.1.213), encoded by AKR1C2 or AKR1C1 or AKR1C3 or AKR1C4. PMID 1591235, 3459552. Closed in the default model.
- 5beta-cholestan-3alpha,7alpha,12alpha-triol + H+ + NADPH + O2 => 5beta-cholestane-3alpha,7alpha,12alpha,26-tetrol + H2O + NADP+ in the mitochondria. MAR01605 (EC 1.14.13.15), encoded by CYP27A1. PMID 1708392, 2019602, 9660774. Closed in the default model.
- 5beta-cholestane-3alpha,7alpha,12alpha,26-tetrol + NAD+ => 3alpha,7alpha,12alpha-trihydroxy-5beta-cholestan-26-al + H+ + NADH in the mitochondria. MAR01609 (EC 1.14.13.15), encoded by CYP27A1. Closed in the default model.
- 3alpha,7alpha,12alpha-trihydroxy-5beta-cholestan-26-al + NADH + O2 => 3alpha,7alpha,12alpha-trihydroxy-5beta-cholestanate + H2O + NAD+ in the mitochondria. MAR01613 (EC 1.14.13.15), encoded by CYP27A1. Closed in the default model.
- 3alpha,7alpha,12alpha-trihydroxy-5beta-cholestanate + 2 H+ + NADH => 3alpha,7alpha,12alpha-trihydroxy-5beta-cholestan-27-al + H2O + NAD+ in the mitochondria. Aldehyde Dehydrogenase (NAD+) (EC 1.2.1.3), encoded by ALDH2 or ALDH1B1 or ALDH7A1. PMID 1591235. Closed in the default model.
- 3alpha,7alpha,12alpha-trihydroxy-5beta-cholestan-27-al + H+ + NADH => 5beta-cholestane-3alpha,7alpha,12alpha,27-tetraol + NAD+ in the mitochondria. MAR01806 (EC 1.14.13.15), encoded by CYP27A1. PMID 9660774. Closed in the default model.
- 5beta-cholestane-3alpha,7alpha,12alpha,27-tetraol + H+ + NADPH + O2 => 5beta-cholestane-3alpha,7alpha,12alpha,27,27-pentaol + H2O + NADP+ in the mitochondria. MAR01805 (EC 1.14.13.-), encoded by CYP2E1 or CYP27A1. PMID 9210654, 9660774. Closed in the default model.
- 3alpha,7alpha,12alpha-trihydroxy-5beta-cholestan-27-al + H2O => 5beta-cholestane-3alpha,7alpha,12alpha,27,27-pentaol in the mitochondria. MAR01807 (EC 1.14.13.15), encoded by CYP27A1. PMID 9210654, 9660774. Closed in the default model.
- 3alpha,7alpha,12alpha-trihydroxy-5beta-cholestan-27-al + H2O + NADP+ => 3alpha,7alpha,12alpha-trihydroxy-5beta-cholestanate + 2 H+ + NADPH in the mitochondria. RE2626M, encoded by CYP27A1. PMID 9210654, 9660774. Closed in the default model.
- 3alpha,7alpha,12alpha-trihydroxy-5beta-cholestan-26-al + NADPH + O2 => 3alpha,7alpha,12alpha-trihydroxy-5beta-cholestanate + H2O + NADP+ in the mitochondria. MAR01614 (EC 1.14.13.15), encoded by CYP27A1. PMID 1708392, 9660774. Closed in the default model.
- 5beta-cholestane-3alpha,7alpha,12alpha,26-tetrol + NADP+ => 3alpha,7alpha,12alpha-trihydroxy-5beta-cholestan-26-al + H+ + NADPH in the mitochondria. MAR01610 (EC 1.14.13.15), encoded by CYP27A1. PMID 1708392, 9660774. Closed in the default model.
- 5beta-cholestane-3alpha,7alpha,12alpha,26-tetrol + NAD+ => 3alpha,7alpha,12alpha-trihydroxy-5beta-cholestan-27-al + H+ + NADH in the mitochondria. RE2625M (EC 1.14.13.67), encoded by CYP27A1. PMID 9660774. Closed in the default model.
- 5beta-cholestane-3alpha,7alpha,12alpha,26-tetrol + H+ + NADPH + O2 => 5beta-cholestane-3alpha,7alpha,12alpha,27,27-pentaol + H2O + NADP+ in the mitochondria. RE3251M, encoded by CYP27A1. PMID 9210654, 9660774. Closed in the default model.
- 3alpha,7alpha,12alpha-trihydroxy-5beta-cholestanate + ATP + CoA => 25(R)THCA-CoA + AMP + PPi in the endoplasmic reticulum. MAR01624 (EC 6.2.1.7), encoded by SLC27A5 or SLC27A2. PMID 10198260, 3183523, 8301225.
- 3alpha,7alpha,12alpha-trihydroxy-5beta-cholestanate + ATP + CoA => 25(R)THCA-CoA + AMP + PPi in the peroxisome. MAR01625 (EC 6.2.1.7), encoded by SLC27A5 or SLC27A2.
- 25(R)THCA-CoA => 25(S)THCA-CoA in the peroxisome. MAR01632 (EC 5.1.99.4), encoded by AMACR. PMID 11864182, 11060344, 10709654, 11060344, 11060344.
- 25(S)THCA-CoA + FADH2 + O2 => 3alpha,7alpha,12alpha-trihydroxy-5beta-cholest-24-enoyl-CoA + FAD + 2 H2O in the peroxisome. MAR01638 (EC 1.3.3.6, 1.17.99.-), encoded by ACOX3 or ACOX1.
- 3alpha,7alpha,12alpha-trihydroxy-5beta-cholest-24-enoyl-CoA + H2O => (24R,25R)3alpha,7alpha,12alpha,24-tetrahydroxy-5beta-cholestanoyl-CoA in the peroxisome. MAR01642 (EC 4.2.1.107), encoded by ACAA1 and EHHADH and HSD17B4. PMID 8902629.
- (24R,25R)3alpha,7alpha,12alpha,24-tetrahydroxy-5beta-cholestanoyl-CoA + NAD+ => 3alpha,7alpha,12alpha-trihydroxy-5beta-24-oxocholestanoyl-CoA + H+ + NADH in the peroxisome. MAR01646 (EC 1.1.1.35, 1.1.1.211), encoded by ACAA1 and EHHADH and HSD17B4. PMID 11330072.
- 3alpha,7alpha,12alpha-trihydroxy-5beta-24-oxocholestanoyl-CoA + CoA => choloyl-CoA + propanoyl-CoA in the peroxisome. MAR01652 (EC 2.3.1.176, 2.3.1.16), encoded by ACAA1 or SCP2 or MYO5B. PMID 1121274, 11356164, 6378901.
- choloyl-CoA + H2O => cholate + CoA + H+ in the peroxisome. MAR01663 (EC 3.1.2.27), encoded by ACOT8. PMID 11454857, 10944470, 10817395, 11673457.
- choloyl-CoA + taurine => CoA + taurocholate in the peroxisome. MAR01667 (EC 2.3.1.65), encoded by BAAT. PMID 10884298, 12239217, 12543708, 15026425, 3741411, 6884990.
- choloyl-CoA + glycine => CoA + glycocholate in the peroxisome. Bile Acid Coenzyme A: Amino Acid N-Acyltransferase (EC 2.3.1.65), encoded by BAAT. Closed in the default model.
- 3alpha,7alpha,12alpha-trihydroxy-5beta-cholest-24-enoyl-CoA + H+ + NADPH + O2 => 3alpha,7alpha,12alpha-trihydroxy-5beta-24-oxocholestanoyl-CoA + H2O + NADP+ in the peroxisome. Hydroxysteroid (17-Beta) Dehydrogenase 4 (EC 3.10.1.1), encoded by HSD17B4.
- 25(S)THCA-CoA + O2 => 3alpha,7alpha,12alpha-trihydroxy-5beta-cholest-24-enoyl-CoA + H2O2 in the peroxisome. MAR01639 (EC 1.3.3.6, 1.17.99.-), encoded by ACOX3 or ACOX1. PMID 11356170, 8943006. Closed in the default model.
- 25(R)THCA-CoA => 25(S)THCA-CoA in the mitochondria. MAR01635 (EC 5.1.99.4), encoded by AMACR. PMID 11864182, 11060344, 10709654, 11060344, 11060344.
- 25(S)THCA-CoA + O2 => 3alpha,7alpha,12alpha-trihydroxy-5beta-cholest-24-enoyl-CoA + H2O2 in the mitochondria. MAR01637 (EC 1.3.3.6, 1.17.99.-), encoded by ACOX3 or ACOX1. PMID 10709654.
- 3alpha,7alpha,12alpha-trihydroxy-5beta-24-oxocholestanoyl-CoA + CoA => choloyl-CoA + propanoyl-CoA in the mitochondria. MAR01653 (EC 2.3.1.176, 2.3.1.16), encoded by ACAA1 or SCP2 or MYO5B. PMID 1121274, 11356164, 6378901.
- choloyl-CoA + H2O => cholate + CoA + H+ in the mitochondria. MAR01662 (EC 3.1.2.27), encoded by ACOT8. PMID 11454857, 10944470, 10817395, 11673457.
- H2O + propanoyl-CoA => CoA + H+ + propanoate in the mitochondria. MAR03799 (EC 3.1.2.2), encoded by ACOT7 or ACOT2 or BAAT or ACOT4 or ACOT1 or ACOT6. PMID 11013297, 11013297. Closed in the default model.
- ATP [cytosol] + choloyl-CoA [cytosol] + H2O [cytosol] => ADP [cytosol] + choloyl-CoA [peroxisome] + H+ [cytosol] + Pi [cytosol]. MAR01659, encoded by IDH3G or PDZD4 or ABCD1 or SLC6A8 or PNCK or DUSP9 or SSR4 or SRPK3 or BCAP31 or PLXNB3 or L1CAM. PMID 18619829. Closed in the default model.
- choloyl-CoA + H2O => cholate + CoA + H+ in the cytosol. MAR01660 (EC 3.1.2.27), encoded by ACOT8. PMID 10884298.
- cholate + H2O + NADP+ => 3alpha,12alpha-dihydroxy-5beta-cholanate + H+ + NADPH + O2 in the cytosol. MAR01830 (EC 1.14.13.17), encoded by CYP7A1. PMID 12393855, 11344576. Closed in the default model.
- 3alpha,12alpha-dihydroxy-5beta-cholanate + ATP + CoA <=> AMP + deoxycholoyl-CoA + PPi in the cytosol. MAR01832 (EC 6.2.1.7), encoded by SLC27A5 or SLC27A2. PMID 6639941.
- CoA + H+ + taurodeoxycholate <=> deoxycholoyl-CoA + taurine in the cytosol. MAR01835 (EC 2.3.1.65), encoded by BAAT. PMID 11980911, 11980911, 10884298.
- deoxycholoyl-CoA + glycine => CoA + glycodeoxycholate in the cytosol. MAR10069, no gene assigned.
- 3alpha,12alpha-dihydroxy-5beta-cholanate + glycine + H+ <=> glycodeoxycholate + H2O in the cytosol. MAR01834 (EC 3.5.1.24), no gene assigned.
- glycodeoxycholate + PAPS => H+ + PAP + Glycodeoxycholic acid 3-sulfate in the cytosol. Glycodeoxycholic acid sulfotransferase (EC 2.8.2.14), encoded by SULT2A1. PMID 16949895, 19131563, 25210150. Closed in the default model.
- PAPS + taurolithocholate <=> H+ + PAP + sulfotaurolithocholate in the cytosol. MAR01843 (EC 2.8.2.14), encoded by SULT2A1.
- choloyl-CoA + taurine => CoA + taurocholate in the cytosol. MAR01668 (EC 2.3.1.65), encoded by BAAT. PMID 10884298, 12239217, 12543708, 15026425, 3741411, 6884990. Closed in the default model.
- PAPS + taurocholate => H+ + PAP + Taurocholic acid 3-sulfate in the cytosol. Taurocholic acid sulfotransferase (EC 2.8.2.14), encoded by SULT2A1. PMID 16949895, 19131563, 25210150. Closed in the default model.
- chenodeoxycholoyl-CoA + taurine => CoA + taurochenodeoxycholate in the cytosol. MAR01723 (EC 2.3.1.65), encoded by BAAT. PMID 12810727, 6884990. Closed in the default model.
- NADPH + O2 + taurochenodeoxycholate => H2O + NADP+ + Taurohyocholic acid; N-(3alpha,6alpha,7alpha-Trihydroxy-5beta-cholan-24-oyl)taurine in the cytosol. Taurochenodeoxycholic acid 6alpha-hydroxylase (EC 1.14.13.97), encoded by CYP3A4. PMID 10216279, 17263554. Closed in the default model.
- PAPS + taurochenodeoxycholate => H+ + PAP + Taurochenodeoxycholic acid 3-sulfate in the cytosol. Taurochenodeoxycholic acid sulfotransferase (EC 2.8.2.14), encoded by SULT2A1. PMID 16949895, 19131563, 25210150. Closed in the default model.
- AMP + H+ + PPi + taurolithocholate <=> ATP + lithocholate + taurine in the cytosol. MAR01841 (EC 6.2.1.-, 2.3.1.65), encoded by BAAT. PMID 11980911, 11980911.
- 2 H+ + lithocholate + NADPH + O2 => H2O + hyodeoxycholate + NADP+ in the cytosol. MAR01838 (EC 1.14.13.97), encoded by CYP3A4. Closed in the default model.
- hyodeoxycholate + UDP-glucuronate => H+ + UDP + Hyodeoxycholic acid-24glucuronide, HDCA-24G in the cytosol. UDP-Glucuronosyltransferase (UGT) cytosolic (hyodeoxycholic acid) (EC 2.4.1.17), encoded by UGT2A3 or UGT2A1 or UGT1A3. PMID 10529008, 8244999, 21995321, 23756265. Closed in the default model.
- hyodeoxycholate + UDP-glucuronate => H+ + UDP + Hyodeoxycholic acid-6glucuronide, HDCA-6G in the cytosol. UDP-Glucuronosyltransferase (UGT) cytosolic (hyodeoxycholic acid) (EC 2.4.1.17), encoded by UGT2A3 or UGT2B4 or UGT2B7 or UGT2A1. PMID 10529008, 8244999, 23756265. Closed in the default model.
- ATP + CoA + hyodeoxycholate => AMP + H+ + PPi + hyodeoxycholoyl-CoA in the cytosol. MAR10121 (EC 6.2.1.7), no gene assigned. Closed in the default model.
- H2O + hyodeoxycholoyl-CoA => CoA + hyodeoxycholate in the cytosol. MAR10122, no gene assigned. Closed in the default model.
- taurine + hyodeoxycholoyl-CoA => CoA + H+ + tauro-hyodeoxycholic acid in the cytosol. MAR10123, no gene assigned. Closed in the default model.
- glycine + hyodeoxycholoyl-CoA => CoA + H+ + glycohyodeoxycholic acid in the cytosol. MAR10124, no gene assigned. Closed in the default model.
- H+ + lithocholate + NADPH + O2 => 3alpha,12alpha-dihydroxy-5beta-cholanate + H2O + NADP+ in the cytosol. MAR01839 (EC 1.14.13.95), encoded by CYP8B1. PMID 11980911.
- 3alpha,12alpha-dihydroxy-5beta-cholanate + H+ + NADPH + O2 => 2 H2O + NADP+ + 3-dehydro-Deoxycholate in the cytosol. 3-dehydro-deoxycholic acid formation (EC 1.14.13.97), encoded by CYP3A4. PMID 15708356, 17263554. Closed in the default model.
- 3alpha,12alpha-dihydroxy-5beta-cholanate + UDP-glucuronate => UDP + Deoxycholic acid-24glucuronide, CDA-24G in the cytosol. UDP-Glucuronosyltransferase (UGT) cytosolic (deoxycholic acid) (EC 2.4.1.17), encoded by UGT2B7 or UGT2A1. PMID 23756265, 21995321. Closed in the default model.
- 3alpha,12alpha-dihydroxy-5beta-cholanate + UDP-glucuronate => UDP + Deoxycholic acid-3glucuronide, CDA-3G in the cytosol. UDP-Glucuronosyltransferase (UGT) cytosolic (deoxycholic acid) (EC 2.4.1.17), encoded by UGT2B7 or UGT2A1. PMID 23756265, 21995321. Closed in the default model.
- 3alpha,12alpha-dihydroxy-5beta-cholanate + PAPS => H+ + PAP + Deoxycholic acid 3-sulfate in the cytosol. Deoxycholic acid sulfotransferase (EC 2.8.2.14), encoded by SULT2A1. PMID 16949895, 19131563, 25210150. Closed in the default model.
- AMP + glycolithocholate + H+ + PPi <=> ATP + glycine + lithocholate in the cytosol. MAR01844 (EC 6.2.1.-, 2.3.1.65), encoded by BAAT. PMID 11980911, 11980911.
- choloyl-CoA + glycine => CoA + glycocholate in the cytosol. MAR01670 (EC 2.3.1.65), encoded by BAAT. PMID 10884298, 12239217, 12543708, 15026425, 3741411, 6884990.
- glycocholate + PAPS => H+ + PAP + Glycocholic acid 3-sulfate in the cytosol. Glycocholic acid sulfotransferase (EC 2.8.2.14), encoded by SULT2A1. PMID 16949895, 19131563, 25210150. Closed in the default model.
- chenodeoxycholoyl-CoA + glycine => CoA + glycochenodeoxycholate in the cytosol. MAR01722 (EC 2.3.1.65), encoded by BAAT. PMID 12810727, 6884990. Closed in the default model.
- glycochenodeoxycholate + PAPS => H+ + PAP + Glycochenodeoxycholic acid 3-sulfate in the cytosol. Glycochenodeoxycholic acid sulfotransferase (EC 2.8.2.14), encoded by SULT2A1. PMID 16949895, 19131563, 25210150. Closed in the default model.
- glycine + Ursodeoxycholyl Coenzyme A => CoA + glycoursodeoxycholate in the cytosol. Formation of Glycoursodeoxycholate, encoded by BAAT. PMID 11344576, 6631218.
- ATP [cytosol] + glycoursodeoxycholate [cytosol] + H2O [cytosol] => ADP [cytosol] + glycoursodeoxycholate [extracellular] + H+ [cytosol] + Pi [cytosol]. Transport of Bile Acid, Glycoursodeoxycholate, Active Transport, encoded by ABCB11 or ABCC3 or ABCC11. PMID 19498215. Closed in the default model.
- glycoursodeoxycholate + PAPS => H+ + PAP + Glycoursodeoxycholic acid 3-sulfate in the cytosol. Glycoursodeoxycholic acid sulfotransferase (EC 2.8.2.14), encoded by SULT2A1. PMID 16949895, 19131563, 25210150. Closed in the default model.
- glycine + hyocholoyl-CoA => CoA + H+ + glycohyocholic acid in the cytosol. MAR10108, no gene assigned. PMID 12810727, 6884990. Closed in the default model.
- glycine + dehydrocholoyl-CoA => CoA + H+ + glycodehydrocholic acid in the cytosol. MAR10114, no gene assigned. PMID 12810727, 6884990. Closed in the default model.
- glycine + ursodeoxycholoyl-CoA => CoA + glycoursodeoxycholate in the cytosol. MAR10131, no gene assigned. Closed in the default model.
- H+ + lithocholate + NADPH + O2 => 2 H2O + NADP+ + 3-dehydro-Lithocholate in the cytosol. 3-dehydro-lithocholic acid formation (EC 1.14.13.97), encoded by CYP3A4. PMID 15708356, 17263554. Closed in the default model.
- lithocholate + UDP-glucuronate => UDP + Lithocholic acid-24glucuronide, CDCA-24G in the cytosol. UDP-Glucuronosyltransferase (UGT) cytosolic (lithocholic acid) (EC 2.4.1.17), encoded by UGT2A3 or UGT2B7 or UGT2A1 or UGT1A3. PMID 17058234, 23756265, 25210150. Closed in the default model.
- lithocholate + UDP-glucuronate => UDP + Lithocholic acid-3glucuronide, CDCA-3G in the cytosol. UDP-Glucuronosyltransferase (UGT) cytosolic (lithocholic acid) (EC 2.4.1.17), encoded by UGT2A3 or UGT2B7 or UGT2A1. PMID 17058234, 23756265, 25210150, 16749861, 10529008, 21995321. Closed in the default model.
- lithocholate + PAPS => H+ + PAP + Lithocholic acid 3-sulfate in the cytosol. Lithocholic acid sulfotransferase (EC 2.8.2.14), encoded by SULT2A1. PMID 16949895, 19131563, 25210150. Closed in the default model.
- taurine + Ursodeoxycholyl Coenzyme A => CoA + tauroursodeoxycholate in the cytosol. Formation of Tauroursodeoxycholate, encoded by BAAT. PMID 11344576, 6631218.
- ATP [cytosol] + H2O [cytosol] + tauroursodeoxycholate [cytosol] => ADP [cytosol] + H+ [cytosol] + Pi [cytosol] + tauroursodeoxycholate [extracellular]. Transport of Bile Acid, Tauroursodeoxycholate, Active Transport, encoded by ABCB11 or ABCC3 or ABCC11. PMID 19498215.
- PAPS + tauroursodeoxycholate => H+ + PAP + Tauroursodeoxycholic acid 3-sulfate in the cytosol. Tauroursodeoxycholic acid sulfotransferase (EC 2.8.2.14), encoded by SULT2A1. PMID 16949895, 19131563, 25210150. Closed in the default model.
- taurine + omega-muricholoyl-CoA => CoA + H+ + tauro-omega-muricholic acid in the cytosol. MAR10099, no gene assigned. PMID 12810727, 6884990. Closed in the default model.
- taurine + hyocholoyl-CoA => CoA + H+ + taurohyocholic acid in the cytosol. MAR10107, no gene assigned. PMID 12810727, 6884990. Closed in the default model.
- taurine + dehydrocholoyl-CoA => CoA + H+ + taurodehydrocholic acid in the cytosol. MAR10113, no gene assigned. PMID 12810727, 6884990. Closed in the default model.
- taurine + ursodeoxycholoyl-CoA => CoA + tauroursodeoxycholate in the cytosol. MAR10130, no gene assigned. Closed in the default model.
- cholate + H+ + NADPH + O2 => 2 H2O + NADP+ + 3-Dehydrocholic acid; 3oxo-7alpha,12alpha-Dihydroxy-5beta-cholan-24-oic acid in the cytosol. 3-dehydrocholic acid formation (EC 1.14.13.97), encoded by CYP3A4. PMID 15708356, 17263554. Closed in the default model.
- cholate + UDP-glucuronate => UDP + Cholic acid-24glucuronide, CA-24G in the cytosol. UDP-Glucuronosyltransferase (UGT) cytosolic (cholic acid) (EC 2.4.1.17), encoded by UGT2A1. PMID 10529008, 8244999, 21995321, 23756265. Closed in the default model.
- cholate + PAPS => H+ + PAP + Cholic acid 3-sulfate in the cytosol. Cholic acid sulfotransferase (EC 2.8.2.14), encoded by SULT2A1. PMID 16949895, 19131563, 25210150. Closed in the default model.
- 7alpha-hydroxycholest-4-en-3-one + H+ + NADPH => 7alpha-hydroxy-5beta-cholestan-3-one + NADP+ in the cytosol. MAR01673 (EC 1.3.1.3, 1.3.99.6), encoded by AKR1D1. PMID 7508385.
- 7alpha-hydroxy-5beta-cholestan-3-one + H+ + NADPH => 5beta-cholestane-3alpha,7alpha-diol + NADP+ in the cytosol. MAR01676 (EC 1.1.1.213, 1.1.1.50), encoded by AKR1C2 or AKR1C1 or AKR1C3 or AKR1C4. PMID 1554355, 1591235, 3459552. Closed in the default model.
- 5beta-cholestane-3alpha,7alpha-diol + H+ + NADPH + O2 => 5beta-cholestane-3alpha,7alpha,26-triol + H2O + NADP+ in the cytosol. MAR01681 (EC 1.14.13.15), encoded by CYP27A1. PMID 1708392, 2019602, 9660774.
- 5beta-cholestane-3alpha,7alpha-diol + H+ + NADPH + O2 => H2O + NADP+ + 5beta-cholestane-3alpha,7alpha,27-triol in the cytosol. RE1826C (EC 1.1.1.1), no gene assigned. PMID 11454857. Closed in the default model.
- NAD+ + 5beta-cholestane-3alpha,7alpha,27-triol => 3alpha,7alpha-dihydroxy-5beta-cholestan-26-al + H+ + NADH in the cytosol. RE1804C (EC 1.5.3.11), no gene assigned. PMID 9660774. Closed in the default model.
- 3alpha,7alpha-dihydroxy-5beta-cholestan-26-al + H+ + NADH => 5beta-cholestane-3alpha,7alpha,26-triol + NAD+ in the cytosol. MAR01684 (EC 1.1.1.1), encoded by ADHFE1 or ADH6 or ADH1A or ADH7 or ADH1B or ADH5 or ADH4 or ADH1C. PMID 5487878, 6338006, 6379302. Closed in the default model.
- 3alpha,7alpha-dihydroxy-5beta-cholestan-26-al + H2O + NAD+ => 3alpha,7alpha-dihydroxy-5beta-cholestanate + 2 H+ + NADH in the cytosol. MAR01692 (EC 1.2.1.3), encoded by ALDH3A2 or ALDH2 or ALDH1B1 or ALDH9A1 or ALDH7A1. PMID 11182138, 8155713, 9538213. Closed in the default model.
- 3alpha,7alpha-dihydroxy-5beta-cholestanate + ATP + CoA => 25(R)DHCA-CoA + AMP + PPi in the cytosol. MAR01697 (EC 6.2.1.28, 6.2.1.7), encoded by SLC27A5 or SLC27A2. PMID 10479480, 10749848, 11980911.
- 25(R)DHCA-CoA + CoA + O2 => chenodeoxycholoyl-CoA + H2O + propanoyl-CoA in the cytosol. Propionyl Coenzyme A C2-Trimethyltridecanoyltransferase (EC 2.3.1.154), no gene assigned. PMID 10706581. Closed in the default model.
- chenodeoxycholoyl-CoA + H2O => chenodiol + CoA + H+ in the cytosol. MAR01718 (EC 3.1.2.2), encoded by ACOT7 or ACOT2 or BAAT or ACOT4 or ACOT1 or ACOT6. PMID 11673457, 11454857, 10944470, 10817395. Closed in the default model.
- AMP + chenodeoxycholoyl-CoA + PPi <=> ATP + chenodiol + CoA in the cytosol. MAR01726 (EC 6.2.1.7), encoded by SLC27A5 or SLC27A2. PMID 10749848, 10884298, 15026425, 438652, 6173037.
- chenodiol + PAPS => H+ + PAP + sulfochenodeoxycholate in the cytosol. MAR01729 (EC 2.8.2.14), encoded by SULT2A1.
- H2O + sulfochenodeoxycholate => chenodiol + H+ + sulfate in the cytosol. MAR01730 (EC 3.1.6.2), encoded by STS. PMID 1606923, 10049998. Closed in the default model.
- 3alpha,7alpha-dihydroxy-5beta-cholestan-26-al + H2O + NADP+ => 3alpha,7alpha-dihydroxy-5beta-cholestanate + 2 H+ + NADPH in the cytosol. RE1807C (EC 5.3.3.8), no gene assigned. PMID 9660774. Closed in the default model.
- 7alpha-hydroxy-5beta-cholestan-3-one + H+ + NADH => 5beta-cholestane-3alpha,7alpha-diol + NAD+ in the cytosol. MAR01678 (EC 1.1.1.50), encoded by AKR1C4. PMID 1554355, 1591235, 3459552.
- 5beta-cholestane-3alpha,7alpha-diol + H+ + NADPH + O2 => 5beta-cholestane-3alpha,7alpha,26-triol + H2O + NADP+ in the mitochondria. MAR01682 (EC 1.14.13.15), encoded by CYP27A1. PMID 1708392, 2019602, 9660774. Closed in the default model.

Subsystem: Bile acid biosynthesis